# RNA polymerase - Paenibacillus sp. lzh-N1
KEGG pathway plzh03020
Organism: Paenibacillus sp. lzh-N1 (Prokaryotes > Bacteria > Bacilli > Paenibacillus)
Genes are placed on KEGG's reference pathway by orthology. The organism may not use every step.
Only part of this genome's gene assignments is listed here.
Class: Genetic Information Processing > Transcription

## Genes
- rpoB (C0638_10865): DNA-directed RNA polymerase subunit beta [K03043; EC 2.7.7.6]
- rpoC (C0638_10870): DNA-directed RNA polymerase subunit beta' [K03046; EC 2.7.7.6]
